One subsystem of KBase model GCF_000015505.1, a genome-scale metabolic model of Polaromonas naphthalenivorans CJ2: 4 reactions and 4 genes.
The model file names no subsystems; reactions are grouped by the subsystem or pathway that their identifiers have in BiGG, VMH, KEGG or MetaCyc, so a group may be only a fragment of its pathway.

1. AMP,sulfite:thioredoxin-disulfide oxidoreductase(adenosine-5'-phosphosulfate-forming), EC 1.8.4.10
   APS + trdrd -> AMP + H+ + Sulfite + trdox  (cytosol)
   Genes: PNAP_RS12155 and PNAP_RS22770

2. hydrogen-sulfide:NADP+ oxidoreductase, EC 1.8.1.2, 1.8.2.2
   3 H2O + 3 NADP + H2S <-> 3 NADPH + 3 H+ + Sulfite  (cytosol)
   Genes: PNAP_RS12145

3. adenosine 3',5'-bisphosphate,sulfite:oxidized-thioredoxin oxidoreductase (3'-phosphoadenosine-5'-phosphosulfate -forming), EC 1.8.4.8
   3-phosphoadenylylsulfate + trdrd -> Adenosine 3-5-bisphosphate + H+ + Sulfite + trdox  (cytosol)
   Genes: PNAP_RS12155 and PNAP_RS22770

4. FMNH2-dependent monooxygenase (methanesulfonate), EC 1.14.14.34
   O2 + FMNH2 + methanesulfonate -> H2O + FMN + Formaldehyde + H+ + Sulfite  (cytosol)
   Genes: PNAP_RS12100

Subsystem: Sulfur metabolism